L_lactis_310 (DriesClose/Validation-PaRMMoSaHN): TCA cycle VIII (Chlamydia)
Organism: an organism or community that the file does not name
16 reactions and 7 genes.

1. L-Aspartate:2-oxoglutarate aminotransferase (rxn00260_c0), EC 2.6.1.1
   2-Oxoglutarate + L-Aspartate ⇌ L-Glutamate + Oxaloacetate  (cytosol)
   Genes: MAHDIM_00625 or MAHDIM_01400 or MAHDIM_10410

2. L-Phenylalanine:2-oxoglutarate aminotransferase (rxn00493_c0), EC 2.6.1.1, 2.6.1.57, 2.6.1.27
   2-Oxoglutarate + L-Phenylalanine ⇌ L-Glutamate + Phenylpyruvate  (cytosol)
   Genes: MAHDIM_00625 or MAHDIM_01400 or MAHDIM_10410

3. L-Tyrosine:2-oxoglutarate aminotransferase (rxn00527_c0), EC 2.6.1.1
   2-Oxoglutarate + L-Tyrosine ⇌ L-Glutamate + p-hydroxyphenylpyruvate  (cytosol)
   Genes: MAHDIM_00625 or MAHDIM_01400 or MAHDIM_10410

4. L-Cysteine:2-oxoglutarate aminotransferase (rxn00647_c0), EC 2.6.1.1
   2-Oxoglutarate + L-Cysteine ⇌ L-Glutamate + Mercaptopyruvate  (cytosol)
   Genes: MAHDIM_00625 or MAHDIM_01400 or MAHDIM_10410

5. L-Cysteate:2-oxoglutarate aminotransferase (rxn01757_c0), EC 2.6.1.1
   2-Oxoglutarate + L-Cysteate ⇌ L-Glutamate + 3-Sulfopyruvate  (cytosol)
   Genes: MAHDIM_00625 or MAHDIM_01400 or MAHDIM_10410

6. 3-Sulfino-L-alanine:2-oxoglutarate aminotransferase (rxn01906_c0), EC 2.6.1.1
   2-Oxoglutarate + 3-Sulfinoalanine ⇌ L-Glutamate + 3-Sulfinopyruvate  (cytosol)
   Genes: MAHDIM_00625 or MAHDIM_01400 or MAHDIM_10410

7. L-erythro-4-Hydroxyglutamate:2-oxoglutarate aminotransferase (rxn15507_c0), EC 2.6.1.1
   2-Oxoglutarate + (2S,4R)-2-amino-4-hydroxypentanedioate ⇌ L-Glutamate + (2R)-2-hydroxy-4-oxopentanedioate  (cytosol)
   Genes: MAHDIM_00625 or MAHDIM_01400 or MAHDIM_10410

8. (S)-malate hydro-lyase (fumarate-forming) (rxn00799_c0), EC 4.2.1.2
   L-Malate ⇌ H2O + Fumarate  (cytosol)

9. fumarate reductase (rxn08527_c0), EC 1.3.5.1
   Fumarate + Menaquinol 8 → Succinate + Menaquinone 8  (cytosol)
   Genes: (MAHDIM_02485 or MAHDIM_07070 or MAHDIM_07075) and MAHDIM_06420

10. Succinate:CoA ligase (ADP-forming) (rxn00285_c0), EC 6.2.1.5
   ATP + CoA + Succinate ⇌ Phosphate + ADP + Succinyl-CoA  (cytosol)

11. fumarate reductase complex (i.e. FRD, involved in anaerobic respiration, repressed in aerobic respiration) (rxn09272_c0), EC 1.3.5.1
   Succinate + Ubiquinone-8 → Fumarate + Ubiquinol-8  (cytosol)

12. fumarate reductase (rxn08528_c0), EC 1.3.5.1
   Fumarate + 2-Demethylmenaquinol 8 → Succinate + 2-Demethylmenaquinone 8  (cytosol)
   Genes: (MAHDIM_02485 or MAHDIM_07070 or MAHDIM_07075) and MAHDIM_06420

13. Succinic dehydrogenase (rxn09417_c0), EC 1.3.5.1
   Succinate + Ubiquinone-6 → Fumarate + Ubiquinol-6  (cytosol)

14. succinate dehydrogenase (menaquinol 7:0 proton) (rxn13706_c0), EC 1.3.5.1
   Fumarate [cytosol] + mql7 [extracellular space] ⇌ Succinate [cytosol] + Menaquinone 7 [extracellular space]
   Genes: (MAHDIM_02485 or MAHDIM_07070 or MAHDIM_07075) and MAHDIM_06420

15. succinate dehydrogenase (methylmenaquinol 7: 0proton) (rxn13707_c0), EC 1.3.5.1
   Fumarate [cytosol] + methymenaquinol 7 [extracellular space] → Succinate [cytosol] + methylmenaquinone 7 [extracellular space]
   Genes: (MAHDIM_02485 or MAHDIM_07070 or MAHDIM_07075) and MAHDIM_06420

16. Itaconate:CoA ligase (ADP-forming) (rxn01731_c0), EC 6.2.1.5
   H+ + ATP + CoA + Itaconate ⇌ Phosphate + ADP + Itaconyl-CoA  (cytosol)

Genes: MAHDIM_00625, MAHDIM_01400, MAHDIM_10410, MAHDIM_02485, MAHDIM_07070, MAHDIM_07075, MAHDIM_06420